AGORA2 Staphylococcus epidermidis NIH08001: Propanoate metabolism
Organism: Staphylococcus epidermidis NIH08001
10 reactions and 17 genes.

reaction | equation | compartment | EC | gene rule | PMID
2-Hydroxybutyrate:NAD+ Oxidoreductase | 2-Hydroxybutyrate + NAD+ <=> 2-Oxobutanoate + H+ + NADH | cytosol | 1.1.1.27 | WP_002505057.1 or HMPREF1390_RS03525 | -
2-Oxobutanoate formate lyase | 2-Oxobutanoate + CoA => Formate + Propanoyl-CoA | cytosol | 2.3.1.54 | HMPREF1390_RS04480 | -
Phosphate acetyltransferase | phosphate + Propanoyl-CoA => CoA + Propanoyl phosphate | cytosol | 2.3.1.8 | HMPREF1390_RS06000 or WP_002445772.1 | -
Propionate kinase | ADP + Propanoyl phosphate <=> ATP + Propionate | cytosol | 2.7.2.1 | HMPREF1390_RS11155 or EQW00_RS05755 [WP_001830869.1] | -
S 2 Methyl 3 oxopropanoyl CoA pyruvate carboxyltransferase | (S)-methylmalonyl-CoA(5-) + Pyruvate <=> Oxaloacetate + Propanoyl-CoA | cytosol | - | EQW00_RS08240 [WP_001830068.1] or HMPREF1390_RS08740 | -
Malonyl CoA pyruvate carboxytransferase | Malonyl-CoA + Pyruvate <=> Acetyl-CoA + Oxaloacetate | cytosol | - | EQW00_RS08240 [WP_001830068.1] or HMPREF1390_RS08740 | -
Acetoacetyl Coenzyme A:Acetate Coa-Transferase | Acetoacetate + ATP + CoA => Acetoacetyl-CoA + AMP + Diphosphate | cytosol | 6.2.1.16 | unknown gene and (HMPREF1390_RS05930 or EQW00_RS10915 [WP_002438725.1] or HMPREF1390_RS04335) | -
ATP:branched-chain-fatty-acid 1-phosphotransferase | ATP + H+ + Isobutyrate, 2-Methylpropanoate <=> 2-Methylpropanoyl phosphate + ADP | cytosol | - | WP_001832792.1 or EQW00_RS07620 [WP_001829461.1] | -
(S)-Methylmalonyl-CoA hydrolase | H2O + (S)-methylmalonyl-CoA(5-) <=> Methylmalonate + CoA + H+ | cytosol | - | HMPREF1390_RS01625 | -
3-Oxopropanoate:NADP+ oxidoreductase (decarboxylating, CoA-acetylating) | CoA + 3-oxopropanoate + NADP+ <=> H+ + Malonyl-CoA + NADPH | cytosol | - | HMPREF1390_RS09665 or EQW00_RS07295 [WP_001831123.1] | -